SRR9205582.asm1 (Gibbons-Lab/2021_microbiome_course_data): Folate Metabolism
Organism: an organism or community that the file does not name
16 reactions and 19 genes.
The model file names no subsystems; reactions are grouped by the subsystem or pathway that their identifiers have in BiGG, VMH, KEGG or MetaCyc, so a group may be only a fragment of its pathway.

- 2-Amino-4-hydroxy-6-(erythro-1,2,3-trihydroxypropyl)dihydropteridine triphosphate + 3 H2O => Dihydroneopterin + 2 H+ + 3 Phosphate in the cytosol. Alkaline phosphatase  Dihydroneopterin (EC 3.1.3.1), encoded by k141_11_2 or k141_126_112.
- Folate + Nicotinamide adenine dinucleotide phosphate - reduced + H+ => 7,8-Dihydrofolate + Nicotinamide adenine dinucleotide phosphate in the cytosol. Folate reductase (EC 1.5.1.3), encoded by k141_707_241.
- ATP + Formate + 5,6,7,8-Tetrahydrofolate => 10-Formyltetrahydrofolate + ADP + Phosphate in the cytosol. Formate-tetrahydrofolate ligase (EC 6.3.4.3), encoded by k141_417_1 or k141_707_79.
- H2O + 5,10-Methenyltetrahydrofolate <=> 10-Formyltetrahydrofolate + H+ in the cytosol. Methenyltetrahydrofolate cyclohydrolase (EC 1.5.1.15, 3.5.4.9), encoded by k141_1558_81 or k141_417_1 or k141_707_79.
- Glycolaldehyde + H2O + Nicotinamide adenine dinucleotide => Glycolate + 2 H+ + Nicotinamide adenine dinucleotide - reduced in the cytosol. Glycolaldehyde dehydrogenase (EC 1.2.1.21), no gene assigned.
- Glycine + Nicotinamide adenine dinucleotide + 5,6,7,8-Tetrahydrofolate => CO2 + 5,10-Methylenetetrahydrofolate + Nicotinamide adenine dinucleotide - reduced + Ammonium in the cytosol. Glycine Cleavage System (EC 1.4.4.2, 1.8.1.4, 2.1.2.10), encoded by k141_1398_2 or (k141_814_147 and k141_814_148) or (k141_1558_34 and k141_814_147 and k141_814_148) or (k141_814_147 and k141_814_148 and k141_814_149) or (k141_1398_2 and k141_1558_34 and k141_814_147 and k141_814_149) or (k141_1558_34 and k141_814_147 and k141_814_148 and k141_814_149).
- 5,10-Methylenetetrahydrofolate + Nicotinamide adenine dinucleotide phosphate <=> 5,10-Methenyltetrahydrofolate + Nicotinamide adenine dinucleotide phosphate - reduced in the cytosol. Methylenetetrahydrofolate dehydrogenase (NADP) (EC 1.5.1.5), encoded by k141_1558_81 or k141_417_1 or k141_707_79.
- H2O + 5,10-Methenyltetrahydrofolate => 10-Formyltetrahydrofolate + H+ in the cytosol. Methenyltetrahydrofolate cyclohydrolase (EC 1.5.1.15, 3.5.4.9), encoded by k141_1558_81.
- H2O + 5,10-Methenyltetrahydrofolate => 5-Formyltetrahydrofolate + H+ in the cytosol. Tetrahydrofolate aminomethyltransferase (EC 2.1.2.10), encoded by k141_1558_92 or k141_814_149.
- 5-Formyltetrahydrofolate + H+ => H2O + 5,10-Methenyltetrahydrofolate in the cytosol. Aminomethyltransferase (EC 2.1.2.10), encoded by k141_814_149.
- 5-Formyltetrahydrofolate + ATP => ADP + 5,10-Methenyltetrahydrofolate + Phosphate in the cytosol. 5 formethyltetrahydrofolate cyclo ligase (EC 6.3.3.2), encoded by k141_985_19.
- 5,10-Methylenetetrahydrofolate + Nicotinamide adenine dinucleotide => 5,10-Methenyltetrahydrofolate + Nicotinamide adenine dinucleotide - reduced in the cytosol. Methylenetetrahydrofolate dehydrogenase  NAD (EC 1.5.1.15), encoded by k141_1558_81.
- 2 H+ + 5,10-Methylenetetrahydrofolate + Nicotinamide adenine dinucleotide - reduced => 5-Methyltetrahydrofolate + Nicotinamide adenine dinucleotide in the cytosol. 5,10-methylenetetrahydrofolate reductase (NADH) (EC 1.5.1.20), encoded by k141_1068_17 or k141_814_8.
- 2 H+ + 5,10-Methylenetetrahydrofolate + Nicotinamide adenine dinucleotide phosphate - reduced => 5-Methyltetrahydrofolate + Nicotinamide adenine dinucleotide phosphate in the cytosol. 5 10 methylenetetrahydrofolatereductase  NADPH (EC 1.5.1.20), encoded by k141_1068_17 or k141_707_179 or k141_814_8.
- 2 Amino 4 hydroxy 6 hydroxymethyl 7 8 dihydropteridine + ATP => 2 Amino 4 hydroxy 6 hydroxymethyl 7 8 dihydropteridine diphosphate + AMP + H+ in the cytosol. 2-amino-4-hydroxy-6-hydroxymethyldihydropteridine diphosphokinase, encoded by k141_1230_1 or k141_1485_75.
- 2 Amino 4 hydroxy 6 hydroxymethyl 7 8 dihydropteridine diphosphate + 4-Aminobenzoate => Dihydropteroate + Diphosphate in the cytosol. Dihydropteroate synthase (EC 2.5.1.15), encoded by k141_1701_35.

Genes: k141_11_2, k141_126_112, k141_1701_35, k141_707_241, k141_814_149, k141_985_19, k141_417_1, k141_707_79, k141_1398_2, k141_814_147, k141_814_148, k141_1558_34, k141_1230_1, k141_1485_75, k141_1558_81, k141_1068_17, k141_814_8, k141_707_179, k141_1558_92